Purine synthesis in Streptococcus parauberis KCTC 11537
Subsystem of AGORA 1.03 Streptococcus parauberis KCTC 11537, a genome-scale metabolic model of Streptococcus parauberis KCTC 11537. It holds 11 reactions and 11 genes.

1. adenylsuccinate lyase (ADSL1r), EC 4.3.2.2
   N6-(1,2-Dicarboxyethyl)-AMP ⇌ AMP + Fumarate  (cytosol)
   Genes: 936154.3.peg.42

2. adenylosuccinate lyase (ADSL2r), EC 4.3.2.2
   (S)-2-[5-Amino-1-(5-phospho-D-ribosyl)imidazole-4-carboxamido]succinate ⇌ 5-Amino-1-(5-Phospho-D-ribosyl)imidazole-4-carboxamide + Fumarate  (cytosol)
   Genes: 936154.3.peg.42

3. Phosphoribosylaminoimidazolecarboxamide Formyltransferase (AICART), EC 2.1.2.3
   10-Formyltetrahydrofolate + 5-Amino-1-(5-Phospho-D-ribosyl)imidazole-4-carboxamide ⇌ 5-Formamido-1-(5-phospho-D-ribosyl)imidazole-4-carboxamide + 5,6,7,8-Tetrahydrofolate  (cytosol)
   Genes: 936154.3.peg.35

4. IMP Cyclohydrolase (IMPC), EC 2.1.2.3, 3.5.4.10
   H2O + IMP ⇌ 5-Formamido-1-(5-phospho-D-ribosyl)imidazole-4-carboxamide  (cytosol)
   Genes: 936154.3.peg.35

5. Glutamine Phosphoribosyldiphosphate Amidotransferase (GLUPRT), EC 2.4.2.14
   L-glutamine + H2O + 5-Phospho-alpha-D-ribose 1-diphosphate → L-glutamate(1-) + Diphosphate + 5-Phospho-beta-D-ribosylamine  (cytosol)
   Genes: 936154.3.peg.32

6. phosphoribosylglycinamide synthetase (PRAGS)
   ATP + Glycine + 5-Phospho-beta-D-ribosylamine → ADP + N1-(5-Phospho-D-ribosyl)glycinamide + H+ + phosphate  (cytosol)
   Genes: 936154.3.peg.38

7. phosphoribosylglycinamide formyltransferase, irreversible (GARFTi)
   10-Formyltetrahydrofolate + N1-(5-Phospho-D-ribosyl)glycinamide → N2-Formyl-N1-(5-phospho-D-ribosyl)glycinamide + H+ + 5,6,7,8-Tetrahydrofolate  (cytosol)
   Genes: 936154.3.peg.34

8. Phosphoribosylformylglycinamidine Synthase (PRFGS), EC 6.3.5.3
   ATP + N2-Formyl-N1-(5-phospho-D-ribosyl)glycinamide + L-glutamine + H2O → ADP + 2-(Formamido)-N1-(5-phospho-D-ribosyl)acetamidine + L-glutamate(1-) + H+ + phosphate  (cytosol)
   Genes: 936154.3.peg.31

9. phosphoribosylaminoimidazole synthase (PRAIS), EC 6.3.3.1
   ATP + 2-(Formamido)-N1-(5-phospho-D-ribosyl)acetamidine → ADP + 5-amino-1-(5-phospho-D-ribosyl)imidazole + 2 H+ + phosphate  (cytosol)
   Genes: 936154.3.peg.33

10. Phosphoribosylaminoimidazole carboxylase (AIRC4)
   5-amino-1-(5-phospho-D-ribosyl)imidazole + ATP + Bicarbonate → 5-amino-1-(5-phospho-D-ribosyl)imidazole-4-carboxylate + ADP + H+ + phosphate  (cytosol)
   Genes: 936154.3.peg.39 or 936154.3.peg.40

11. phosphoribosylaminoimidazolesuccinocarboxamide synthase (PRASCSi), EC 6.3.2.6
   5-amino-1-(5-phospho-D-ribosyl)imidazole-4-carboxylate + L-aspartate(1-) + ATP → (S)-2-[5-Amino-1-(5-phospho-D-ribosyl)imidazole-4-carboxamido]succinate + ADP + H+ + phosphate  (cytosol)
   Genes: 936154.3.peg.219 or 936154.3.peg.30